AGORA2 Acinetobacter baumannii NIPH 24: CoA synthesis
Organism: Acinetobacter baumannii NIPH 24
11 reactions and 8 genes.

1. acyl-carrier protein synthase, EC 2.7.8.7
   apoprotein + CoA → acyl carrier protein + H+ + adenosine 3,5-bismonophosphate(4-)  (cytosol)
   MetaNetX MNXR81542

2. 3-methyl-2-oxobutanoate hydroxymethyltransferase, EC 2.1.2.11
   3-methyl-2-oxobutanoate + H2O + 5,10-Methylenetetrahydrofolate → 2-Dehydropantoate + 5,6,7,8-Tetrahydrofolate  (cytosol)
   Genes: 1217646.3.2995.peg
   MetaNetX MNXR3626

3. 2 dehydropantoate 2 reductase, EC 1.1.1.169
   2-Dehydropantoate + H+ + NADPH ⇌ NADP+ + (R)-Pantoate  (cytosol)
   Genes: F996_RS20470
   MetaNetX MNXR1788

4. pantothenate synthase, EC 6.3.2.1
   beta-alanine + ATP + (R)-Pantoate → AMP + H+ + (R)-Pantothenate + Diphosphate  (cytosol)
   Genes: 1217646.3.2994.peg
   MetaNetX MNXR4088

5. Pantothenate Kinase, EC 2.7.1.33
   ATP + (R)-Pantothenate → D-4-Phosphopantothenate + ADP + H+  (cytosol)
   Genes: 1217646.3.2829_9.peg
   Rhea 16376; KEGG R03018; MetaNetX MNXR103050

6. Phosphopantothenate-Cysteine Ligase, EC 6.3.2.-, 6.3.2.5
   D-4-Phosphopantothenate + ATP + L-cysteine → N-((R)-4-Phosphopantothenoyl)-L-cysteine + AMP + H+ + Diphosphate  (cytosol)
   Genes: F996_RS07825
   Rhea 25159; KEGG R04230; MetaNetX MNXR103120

7. Phosphopantothenoylcysteine Decarboxylase, EC 4.1.1.36
   N-((R)-4-Phosphopantothenoyl)-L-cysteine + H+ → CO2 + Pantetheine 4-phosphate  (cytosol)
   Genes: 1217646.3.511.peg
   Rhea 16796; KEGG R03269; MetaNetX MNXR103098

8. Phosphopantetheine Adenylyltransferase (Ec 2.7.7.3)
   ATP + H+ + Pantetheine 4-phosphate → Dephospho-CoA + Diphosphate  (cytosol)
   Genes: 1217646.3.2783_15.peg
   MetaNetX MNXR4514

9. Dephospho Coenzyme A Kinase, EC 2.7.1.24
   ATP + Dephospho-CoA → ADP + CoA + H+  (cytosol)
   Genes: 1217646.3.3286_12.peg
   Rhea 18248; KEGG R00130; MetaNetX MNXR97762

10. ATP:Pantothenate 4-Phosphotransferase, EC 2.7.1.33
   ATP + pantetheine ⇌ ADP + H+ + Pantetheine 4-phosphate  (cytosol)
   Genes: 1217646.3.2829_9.peg
   MetaNetX MNXR5843

11. (R)-4-Phosphopantothenate:L-Cysteine Ligase Ec:6.3.2.5
   D-4-Phosphopantothenate + CTP + L-cysteine → N-((R)-4-Phosphopantothenoyl)-L-cysteine + CMP + H+ + Diphosphate  (cytosol)
   Genes: 1217646.3.511.peg
   MetaNetX MNXR4400